Andres (Talon-Jost/SynCom): putrescine degradation IV
Organism: an organism or community that the file does not name
4 reactions and 24 genes.

reaction | equation | compartment | EC | gene rule | PMID
3-aminopropanal:NAD+ oxidoreductase | 2 H+ + NADH + beta-Alanine <-> H2O + NAD + 3-Aminopropanal | cytosol | 1.2.1.19, 1.5.1.35 | gnl_DSMZ_unitig_0_quiver_consensus_1266793_1265372 or gnl_DSMZ_unitig_0_quiver_consensus_1271596_1270181 or gnl_DSMZ_unitig_0_quiver_consensus_2336076_2337554 or gnl_DSMZ_unitig_0_quiver_consensus_240730_242166 or gnl_DSMZ_unitig_0_quiver_consensus_2675802_2677316 or gnl_DSMZ_unitig_0_quiver_consensus_3129301_3130752 or gnl_DSMZ_unitig_0_quiver_consensus_3474489_3475952 or gnl_DSMZ_unitig_0_quiver_consensus_3929091_3930542 or gnl_DSMZ_unitig_0_quiver_consensus_398703_397282 or gnl_DSMZ_unitig_0_quiver_consensus_4062040_4060589 or gnl_DSMZ_unitig_0_quiver_consensus_4098407_4096932 or gnl_DSMZ_unitig_0_quiver_consensus_4192410_4190968 or gnl_DSMZ_unitig_0_quiver_consensus_4339104_4340543 or gnl_DSMZ_unitig_0_quiver_consensus_5575875_5574460 or gnl_DSMZ_unitig_0_quiver_consensus_5932850_5931411 or gnl_DSMZ_unitig_0_quiver_consensus_6231957_6233459 or gnl_DSMZ_unitig_0_quiver_consensus_6529508_6530965 or gnl_DSMZ_unitig_0_quiver_consensus_6630116_6631471 or gnl_DSMZ_unitig_0_quiver_consensus_6859512_6858040 | -
Putrescine:oxygen oxidoreductase (deaminating) | H2O + O2 + Putrescine -> H2O2 + NH3 + 4-Aminobutanal | cytosol | 1.4.3.22 | - | -
4-aminobutanal:NAD+ 1-oxidoreductase | H2O + NAD + 4-Aminobutanal -> 2 H+ + NADH + GABA | cytosol | 1.2.1.19, 1.5.1.35 | gnl_DSMZ_unitig_0_quiver_consensus_1266793_1265372 or gnl_DSMZ_unitig_0_quiver_consensus_1271596_1270181 or gnl_DSMZ_unitig_0_quiver_consensus_2336076_2337554 or gnl_DSMZ_unitig_0_quiver_consensus_240730_242166 or gnl_DSMZ_unitig_0_quiver_consensus_2675802_2677316 or gnl_DSMZ_unitig_0_quiver_consensus_3129301_3130752 or gnl_DSMZ_unitig_0_quiver_consensus_3474543_3475964 or gnl_DSMZ_unitig_0_quiver_consensus_3929091_3930542 or gnl_DSMZ_unitig_0_quiver_consensus_398718_397255 or gnl_DSMZ_unitig_0_quiver_consensus_4062040_4060589 or gnl_DSMZ_unitig_0_quiver_consensus_4098407_4096932 or gnl_DSMZ_unitig_0_quiver_consensus_4192410_4190968 or gnl_DSMZ_unitig_0_quiver_consensus_4339104_4340543 or gnl_DSMZ_unitig_0_quiver_consensus_5575875_5574460 or gnl_DSMZ_unitig_0_quiver_consensus_5932829_5931387 or gnl_DSMZ_unitig_0_quiver_consensus_6231957_6233459 or gnl_DSMZ_unitig_0_quiver_consensus_6529508_6530965 or gnl_DSMZ_unitig_0_quiver_consensus_6630116_6631471 or gnl_DSMZ_unitig_0_quiver_consensus_6859512_6858040 | -
1-pyrroline dehydrogenase | 2 H2O + NAD + 1-Pyrroline -> 2 H+ + NADH + GABA | cytosol | 1.2.1.19, 1.5.1.35 | gnl_DSMZ_unitig_0_quiver_consensus_1266793_1265372 or gnl_DSMZ_unitig_0_quiver_consensus_1271596_1270181 or gnl_DSMZ_unitig_0_quiver_consensus_2336076_2337554 or gnl_DSMZ_unitig_0_quiver_consensus_240730_242166 or gnl_DSMZ_unitig_0_quiver_consensus_2675802_2677316 or gnl_DSMZ_unitig_0_quiver_consensus_3129301_3130752 or gnl_DSMZ_unitig_0_quiver_consensus_3474543_3475964 or gnl_DSMZ_unitig_0_quiver_consensus_3929091_3930542 or gnl_DSMZ_unitig_0_quiver_consensus_398718_397255 or gnl_DSMZ_unitig_0_quiver_consensus_4098407_4096932 or gnl_DSMZ_unitig_0_quiver_consensus_4192404_4190944 or gnl_DSMZ_unitig_0_quiver_consensus_4339104_4340543 or gnl_DSMZ_unitig_0_quiver_consensus_5575893_5574448 or gnl_DSMZ_unitig_0_quiver_consensus_5932829_5931387 or gnl_DSMZ_unitig_0_quiver_consensus_6231957_6233459 or gnl_DSMZ_unitig_0_quiver_consensus_6529508_6530965 or gnl_DSMZ_unitig_0_quiver_consensus_6859512_6858040 | -